PHAs Metabolism in an organism or community that the file does not name
Subsystem of lane122s000607_bin.1.p (franciscozorrilla/soil_auxo), a genome-scale metabolic model of an organism or community that the file does not name. It holds 4 reactions.
The model file names no subsystems; reactions are grouped by the subsystem or pathway that their identifiers have in BiGG, VMH, KEGG or MetaCyc, so a group may be only a fragment of its pathway.

1. 3 hydroxyacyl Coa dehydratase   3R  3 hydroxy  7Z  tetradecenyl CoA
   (R)-3-hydroxy-cis-myristol-7-eoyl-CoA <-> H2O + Trans cis tetradeca 2 7 dienoyl CoA  (cytosol)

2. R hydroxy acyl CoA thioesterase  C141
   (R)-3-hydroxy-cis-myristol-7-eoyl-CoA + H2O -> 3 hydroxy cis myristol 7 en + CoA + H+  (cytosol)

3. 3R  3 Hydroxyacyl CoANADP oxidoreductase, EC 1.1.1.36
   3-Oxohexanoyl-CoA + H+ + NADPH <-> (R)-Hydroxyhexanoyl-CoA + NADP+  (cytosol)

4. 3 hydroxyacyl Coa dehydratase   3R  3 hydroxyhexanoyl CoA
   (R)-Hydroxyhexanoyl-CoA <-> H2O + Trans-Hex-2-enoyl-CoA  (cytosol)